Chloroalkane and chloroalkene degradation in Methanococcus maripaludis (strain C7 / ATCC BAA-1331)
Subsystem of Path2Models BMID000000141190, a genome-scale metabolic model of Methanococcus maripaludis (strain C7 / ATCC BAA-1331). It holds 1 reaction and 4 genes.
The model assigns no subsystems; reactions are grouped by the KEGG pathway of their KEGG reaction, so a group may be only a fragment of its pathway. Arrows are two-way because the pipeline did not curate directions.

1. reduced ferredoxin:acetylene oxidoreductase (ATP-hydrolysing), EC 1.18.6.1
   2 H(+) + reduced ferredoxin + H2O + ATP + acetylene ⇌ oxidized ferredoxin + ADP + phosphate + ethene  (intracellular)
   Genes: MmarC7_0098 or MmarC7_0101 or MmarC7_0102 or MmarC7_1147
   KEGG R05496

Genes: MmarC7_0098, MmarC7_0101, MmarC7_0102, MmarC7_1147